Path2Models BMID000000140957: Peptidoglycan biosynthesis
Organism: Saccharopolyspora erythraea (strain NRRL 23338)
16 reactions and 24 genes.
The model assigns no subsystems; reactions are grouped by the KEGG pathway of their KEGG reaction, so a group may be only a fragment of its pathway. Arrows are two-way because the pipeline did not curate directions.

1. UDP-N-acetylmuramoyl-L-alanyl-D-glutamyl-meso-2,6-diaminoheptanedioate:D-alanyl-D-alanine ligase(ADP-forming), EC 6.3.2.10, 6.3.2.15
   H(+) + UDP-N-acetylmuramoyl-L-alanyl-D-glutamyl-6-carboxy-L-lysyl-D-alanyl-D-alanine + ADP + phosphate <-> UDP-N-acetylmuramoyl-L-alanyl-D-gamma-glutamyl-meso-2,6-diaminoheptanedioate(4-) + ATP + D-alanyl-D-alanine  (intracellular)
   Genes: SACE_RS28060 [SACE_5855] or MetaCyc_GD36_205728_MONOMER

2. D-alanine:D-alanine ligase (ADP-forming), EC 6.3.2.4
   H(+) + D-alanyl-D-alanine + ADP + phosphate <-> 2 D-alanine zwitterion + ATP  (intracellular)
   Genes: SACE_RS29415 [SACE_6130] or SACE_RS35665 [SACE_7389] or MetaCyc_GD36_205992_MONOMER or MetaCyc_GD36_207243_MONOMER

3. UDP-N-acetylmuramoyl-L-alanyl-D-glutamyl-L-lysine:alanyl-D-alanine ligase (ADP-forming), EC 6.3.2.10
   H(+) + ADP + UDP-N-acetyl-alpha-D-muramoyl-L-alanyl-gamma-D-glutamyl-L-lysyl-D-alanyl-D-alanine + phosphate <-> ATP + D-alanyl-D-alanine + UDP-N-acetylmuramoyl-L-alanyl-D-gamma-glutamyl-L-lysine(3-)  (intracellular)
   Genes: SACE_RS28060 [SACE_5855]

4. UDP-N-acetylmuramoyl-L-alanyl-D-glutamate:L-lysine gamma-ligase (ADP-forming), EC 6.3.2.7
   H(+) + ADP + UDP-N-acetylmuramoyl-L-alanyl-D-gamma-glutamyl-L-lysine(3-) + phosphate <-> ATP + L-lysinium(1+) + UDP-N-acetylmuramoyl-L-alanyl-D-glutamate(4-)  (intracellular)

5. UDP-N-acetylmuramoyl-L-alanyl-D-glutamate:(L)-meso-2,6-diaminoheptanedioate gamma-ligase (ADP-forming), EC 6.3.2.13
   H(+) + UDP-N-acetylmuramoyl-L-alanyl-D-gamma-glutamyl-meso-2,6-diaminoheptanedioate(4-) + ADP + phosphate <-> ATP + meso-2,6-diaminopimelic acid dizwitterion + UDP-N-acetylmuramoyl-L-alanyl-D-glutamate(4-)  (intracellular)
   Genes: SACE_RS28065 [SACE_5856] or MetaCyc_GD36_205729_MONOMER

6. UDP-N-acetylmuramoyl-L-alanine:D-glutamate ligase(ADP-forming), EC 6.3.2.9
   H(+) + ADP + phosphate + UDP-N-acetylmuramoyl-L-alanyl-D-glutamate(4-) <-> UDP-N-acetylmuramoyl-L-alaninate(3-) + ATP + D-glutamate  (intracellular)
   Genes: murD [SACE_5853] or MetaCyc_GD36_203531_MONOMER or MetaCyc_GD36_205726_MONOMER

7. UDP-N-acetylmuramate:L-alanine ligase (ADP-forming), EC 6.3.2.8
   H(+) + UDP-N-acetylmuramoyl-L-alaninate(3-) + ADP + phosphate <-> ATP + L-alanine zwitterion + UDP-N-acetyl-alpha-D-muramate  (intracellular)
   Genes: murC [SACE_5850] or MetaCyc_GD36_205723_MONOMER

8. UDP-N-acetylmuramate:NADP+ oxidoreductase, EC 1.1.1.158
   H(+) + NADH(2-) + UDP-N-acetyl-3-O-(1-carboxylatovinyl)-alpha-D-glucosamine <-> UDP-N-acetyl-alpha-D-muramate + NAD(+)  (intracellular)
   Genes: SACE_RS33640 [SACE_6978]

9. UDP-N-acetylmuramate:NADP+ oxidoreductase, EC 1.1.1.158
   H(+) + UDP-N-acetyl-3-O-(1-carboxylatovinyl)-alpha-D-glucosamine + NADPH <-> NADP(+) + UDP-N-acetyl-alpha-D-muramate  (intracellular)
   Genes: SACE_RS33640 [SACE_6978] or MetaCyc_GD36_206838_MONOMER

10. undecaprenyl-diphosphate phosphohydrolase, EC 3.6.1.27
   H2O + Undecaprenyl diphosphate <-> H(+) + ditrans,octacis-undecaprenyl phosphate + phosphate  (intracellular)
   Genes: SACE_RS17415 [SACE_3590] or MetaCyc_GD36_203547_MONOMER

11. UDPMurAc(oyl-L-Ala-D-gamma-Glu-L-Lys-D-Ala-D-Ala):undecaprenyl-phosphate phospho-N-acetylmuramoyl-pentapeptide-transferase, EC 2.7.8.13
   undecaprenyldiphosphonato-N-acetylmuramoyl-L-alanyl-D-gamma-glutamyl-L-lysyl-D-alanyl-D-alanine + UMP(2-) <-> UDP-N-acetyl-alpha-D-muramoyl-L-alanyl-gamma-D-glutamyl-L-lysyl-D-alanyl-D-alanine + ditrans,octacis-undecaprenyl phosphate  (intracellular)
   Genes: mraY [SACE_5854]

12. UDP-N-acetylmuramoyl-L-alanyl-gamma-D-glutamyl-meso-2,6-diaminopimeloyl-D-alanyl-D-alanine:undecaprenyl-phosphate phospho-N-acetylmuramoyl-pentapeptide-transferase, EC 2.7.8.13
   UDP-N-acetylmuramoyl-L-alanyl-D-glutamyl-6-carboxy-L-lysyl-D-alanyl-D-alanine + ditrans,octacis-undecaprenyl phosphate <-> N-acetylmuramoyl-L-alanyl-D-glutamyl-meso-2,6-diaminopimelyl-D-alanyl-D-alanine-diphosphoundecaprenol + UMP(2-)  (intracellular)
   Genes: mraY [SACE_5854] or MetaCyc_GD36_205727_MONOMER

13. UDP-N-acetyl-D-glucosamine:undecaprenyl-diphospho-N-acetylmuramoyl-L-alanyl-gamma-D-glutamyl-meso-2,6-diaminopimeloyl-D-alanyl-D-alanine 4-beta-N-acetylglucosaminlytransferase, EC 2.4.1.227
   H(+) + N-acetylmuramoyl-L-alanyl-D-glutamyl-meso-2,6-diaminopimelyl-D-alanyl-D-alanine-diphosphoundecaprenyl-N-acetylglucosamine + UDP <-> N-acetylmuramoyl-L-alanyl-D-glutamyl-meso-2,6-diaminopimelyl-D-alanyl-D-alanine-diphosphoundecaprenol + UDP-N-acetyl-alpha-D-glucosamine(2-)  (intracellular)
   Genes: murG [SACE_5851] or MetaCyc_GD36_205724_MONOMER

14. Phosphoenolpyruvate:UDP-N-acetyl-D-glucosamine 1-carboxyvinyl-transferase, EC 2.5.1.7
   UDP-N-acetyl-alpha-D-glucosamine(2-) + phosphoenolpyruvate <-> UDP-N-acetyl-3-O-(1-carboxylatovinyl)-alpha-D-glucosamine + phosphate  (intracellular)
   Genes: murA [SACE_6270] or MetaCyc_GD36_206134_MONOMER

15. UDP-N-acetyl-D-glucosamine:N-acetyl-alpha-D-muramyl(oyl-L-Ala-gamma-D-Glu-L-Lys-D-Ala-D-Ala)-diphosphoundecaprenol 4-beta-N-acetylglucosaminlytransferase, EC 2.4.1.227
   H(+) + undecaprenyldiphosphonato-N-acetyl-(N-acetylglucosaminyl)muramoyl-L-alanyl-gamma-D-glutamyl-L-lysyl-D-alanyl-D-alanine + UDP <-> undecaprenyldiphosphonato-N-acetylmuramoyl-L-alanyl-D-gamma-glutamyl-L-lysyl-D-alanyl-D-alanine + UDP-N-acetyl-alpha-D-glucosamine(2-)  (intracellular)
   Genes: murG [SACE_5851] or MetaCyc_GD36_205724_MONOMER

16. [poly-N-acetyl-D-glucosaminyl-(1->4)-(N-acetyl-D-muramoylpentapeptide)]-diphosphoundecaprenol:[N-acetyl-D-glucosaminyl-(1->4)-N-acetyl-D-muramoylpentapeptide]-diphosphoundecaprenol polysaccharidetransferase, EC 2.4.1.129
   [GlcNAc-(1->4)-Mur2Ac(oyl-L-Ala-g-D-Glu-A2pm-D-Ala-D-Ala)]n-diphosphoundecaprenol + Undecaprenyl diphosphate <-> [GlcNAc-(1->4)-Mur2Ac(oyl-L-Ala-g-D-Glu-A2pm-D-Ala-D-Ala)]n-diphosphoundecaprenol + N-acetylmuramoyl-L-alanyl-D-glutamyl-meso-2,6-diaminopimelyl-D-alanyl-D-alanine-diphosphoundecaprenyl-N-acetylglucosamine  (intracellular)
   Genes: SACE_RS00215 [SACE_0046]